# Cardiolipin Biosynthesis CL(22:5(7Z,10Z,13Z,16Z,19Z)/22:5(4Z,7Z,10Z,13Z,16Z)/22:6(4Z,7Z,10Z,13Z,16Z,19Z)/18:2(9Z,12Z)) (SMP0080325, PW081341)

Organism: Bos taurus
Category: Metabolic

## Reactions
1. NADH + Dihydroxyacetone phosphate + Hydrogen Ion => NAD + Glycerol 3-phosphate; catalyst: Glycerol-3-phosphate dehydrogenase [NAD(+)], cytoplasmic (GPD1)
2. Clupanodonoyl-CoA + Glycerol 3-phosphate => Coenzyme A + LPA(22:5(7Z,10Z,13Z,16Z,19Z)/0:0); catalyst: Dihydroxyacetone phosphate acyltransferase (GNPAT)
3. Osbondoyl-CoA + LPA(22:5(7Z,10Z,13Z,16Z,19Z)/0:0) => Coenzyme A + PA(22:5(7Z,10Z,13Z,16Z,19Z)/22:5(4Z,7Z,10Z,13Z,16Z)); catalyst: 1-acyl-sn-glycerol-3-phosphate acyltransferase delta (AGPAT4)
4. Transport: PA(22:5(7Z,10Z,13Z,16Z,19Z)/22:5(4Z,7Z,10Z,13Z,16Z)) [Mitochondrial Outer Membrane] => PA(22:5(7Z,10Z,13Z,16Z,19Z)/22:5(4Z,7Z,10Z,13Z,16Z)) [Mitochondrial Inner Membrane]
5. Cytidine triphosphate + PA(22:5(7Z,10Z,13Z,16Z,19Z)/22:5(4Z,7Z,10Z,13Z,16Z)) => CDP-DG(22:5(7Z,10Z,13Z,16Z,19Z)/22:5(4Z,7Z,10Z,13Z,16Z)) + Pyrophosphate; catalyst: Phosphatidate cytidylyltransferase 2 (CDS2); EC 2.7.7.41
6. CDP-DG(22:5(7Z,10Z,13Z,16Z,19Z)/22:5(4Z,7Z,10Z,13Z,16Z)) + Glycerol 3-phosphate => Cytidine monophosphate + PGP(22:5(7Z,10Z,13Z,16Z,19Z)/22:5(4Z,7Z,10Z,13Z,16Z)); catalyst: CDP-diacylglycerol--glycerol-3-phosphate 3-phosphatidyltransferase, mitochondrial (PGS1); EC 2.7.8.5
7. Water + PGP(22:5(7Z,10Z,13Z,16Z,19Z)/22:5(4Z,7Z,10Z,13Z,16Z)) => PG(22:5(7Z,10Z,13Z,16Z,19Z)/22:5(4Z,7Z,10Z,13Z,16Z)) + Phosphate; catalyst: Protein tyrosine phosphatase, mitochondrial 1 (PTPMT1)
8. CDP-DG(22:6(4Z,7Z,10Z,13Z,16Z,19Z)/18:2(9Z,12Z)) + PG(22:5(7Z,10Z,13Z,16Z,19Z)/22:5(4Z,7Z,10Z,13Z,16Z)) => Cytidine monophosphate + CL(22:5(7Z,10Z,13Z,16Z,19Z)/22:5(4Z,7Z,10Z,13Z,16Z)/22:6(4Z,7Z,10Z,13Z,16Z,19Z)/18:2(9Z,12Z)); catalyst: CRLS1 protein (CRLS1)

## Linked pathways
Glycolysis via Dihydroxyacetone phosphate

## Proteins
Glycerol-3-phosphate dehydrogenase [NAD(+)], cytoplasmic (GPD1, Q5EA88); Phosphatidate cytidylyltransferase 2 (CDS2, A0JNC1); Dihydroxyacetone phosphate acyltransferase (GNPAT, A4IF87); CDP-diacylglycerol--glycerol-3-phosphate 3-phosphatidyltransferase, mitochondrial (PGS1, Q2KJ28); CRLS1 protein (CRLS1, A5PJS7); Protein tyrosine phosphatase, mitochondrial 1 (PTPMT1, Q2NKZ7); 1-acyl-sn-glycerol-3-phosphate acyltransferase delta (AGPAT4, Q5E9R2)

## Metabolites
CDP-DG(22:5(7Z,10Z,13Z,16Z,19Z)/22:5(4Z,7Z,10Z,13Z,16Z)); CDP-DG(22:6(4Z,7Z,10Z,13Z,16Z,19Z)/18:2(9Z,12Z)); CL(22:5(7Z,10Z,13Z,16Z,19Z)/22:5(4Z,7Z,10Z,13Z,16Z)/22:6(4Z,7Z,10Z,13Z,16Z,19Z)/18:2(9Z,12Z)); Clupanodonoyl-CoA; Coenzyme A; Cytidine monophosphate; Cytidine triphosphate; Dihydroxyacetone phosphate; Glycerol 3-phosphate; Hydrogen Ion; LPA(22:5(7Z,10Z,13Z,16Z,19Z)/0:0); NAD; NADH; Osbondoyl-CoA; PA(22:5(7Z,10Z,13Z,16Z,19Z)/22:5(4Z,7Z,10Z,13Z,16Z)); PG(22:5(7Z,10Z,13Z,16Z,19Z)/22:5(4Z,7Z,10Z,13Z,16Z)); PGP(22:5(7Z,10Z,13Z,16Z,19Z)/22:5(4Z,7Z,10Z,13Z,16Z)); Phosphate; Pyrophosphate; Water

## Summary
Cardiolipin (CL) is an important component of the inner mitochondrial membrane where it constitutes about 20% of the total lipid composition. It is essential for the optimal function of numerous enzymes that are involved in mitochondrial energy metabolism. (Wikipedia) Cardiolipin biosynthesis occurs mainly in the mitochondria, but there also exists an alternative synthesis route for CDP-diacylglycerol that takes place in the endoplasmic reticulum. This second route may supplement this pathway. All membrane-localized enzymes are coloured dark green in the image. First, dihydroxyacetone phosphate (or glycerone phosphate) from glycolysis is used by the cytosolic enzyme glycerol-3-phosphate dehydrogenase [NAD(+)] to synthesize sn-glycerol 3-phosphate. Second, the mitochondrial outer membrane enzyme glycerol-3-phosphate acyltransferase esterifies an acyl-group to the sn-1 position of sn-glycerol 3-phosphate to form 1-acyl-sn-glycerol 3-phosphate (lysophosphatidic acid or LPA). Third, the enzyme 1-acyl-sn-glycerol-3-phosphate acyltransferase converts LPA into phosphatidic acid (PA or 1,2-diacyl-sn-glycerol 3-phosphate) by esterifying an acyl-group to the sn-2 position of the glycerol backbone. PA is then transferred to the inner mitochondrial membrane to continue cardiolipin synthesis. Fourth, magnesium-dependent phosphatidate cytidylyltransferase catalyzes the conversion of PA into CDP-diacylglycerol. Fifth, CDP-diacylglycerol--glycerol-3-phosphate 3-phosphatidyltransferase synthesizes phosphatidylglycerophosphate (PGP). Sixth, phosphatidylglycerophosphatase and protein-tyrosine phosphatase dephosphorylates PGP to form phosphatidylglycerol (PG). Last, cardiolipin synthase catalyzes the synthesis of cardiolipin by transferring a phosphatidyl group from a second CDP-diacylglycerol to PG. It requires a divalent metal cation cofactor.